AGORA2 Escherichia coli P0305260 1: Vitamin B2 metabolism
Organism: Escherichia coli P0305260 1
14 reactions and 13 genes.

reaction | equation | compartment | EC | gene rule | PMID
DB4PS: 3,4-Dihydroxy-2-butanone-4-phosphate synthase | D-ribulose 5-phosphate(2-) -> 3,4-dihydroxy-2-butanone 4-phosphate + Formate + H+ | cytosol | 4.1.99.12 | 1125644.3.3088_6.peg | -
RBFSa: riboflavin synthase | 4-(1-D-Ribitylamino)-5-aminouracil + 3,4-dihydroxy-2-butanone 4-phosphate -> 6,7-Dimethyl-8-(1-D-ribityl)lumazine + 2 H2O + phosphate | cytosol | 2.5.1.9 | 1125644.3.304_8.peg | -
RBFSb: riboflavin synthase | 2 6,7-Dimethyl-8-(1-D-ribityl)lumazine -> 4-(1-D-Ribitylamino)-5-aminouracil + Riboflavin | cytosol | 2.5.1.9 | 1125644.3.1613_10.peg | -
RBFK: Riboflavin Kinase | ATP + Riboflavin -> ADP + FMN + H+ | cytosol | 2.7.1.26 | 1125644.3.4573_17_19.peg | -
FMNAT: FMN Adenylyltransferase | ATP + FMN + H+ -> FAD + Diphosphate | cytosol | 2.7.7.2 | 1125644.3.4573_17_19.peg | -
FMNRx: FMN reductase | FMN + H+ + NADH -> Reduced FMN + NAD+ | cytosol | 1.5.1.29 | ECP03052601_RS04695 | -
DHPPDA2: diaminohydroxyphosphoribosylaminopryrimidine deaminase (25drapp) | 2,5-Diamino-6-(ribosylamino)-4-(3H)-pyrimidinone 5-phosphate + H2O + H+ -> 5-Amino-6-(5-phosphoribosylamino)uracil + Ammonium | cytosol | 3.5.4.26 | 1125644.3.303_2_5.peg | -
APRAUR: 5-amino-6-(5-phosphoribosylamino)uracil reductase | 5-Amino-6-(5-phosphoribosylamino)uracil + H+ + NADPH -> 5-Amino-6-(5-phosphoribitylamino)uracil + NADP+ | cytosol | 1.1.1.193 | 1125644.3.303_2_5.peg | -
PMDPHT: pyrimidine phosphatase | 5-Amino-6-(5-phosphoribitylamino)uracil + H2O -> 4-(1-D-Ribitylamino)-5-aminouracil + phosphate | cytosol | 3.1.3.- | - | -
FERO: Ferroxidase | 4 Fe2+ + 4 H+ + O2 -> 4 Fe3+ + 2 H2O | cytosol | 1.16.3.1 | ECP03052601_RS04050 | -
GTPCII: GTP cyclohydrolase II | GTP + 3 H2O -> 2,5-Diamino-6-hydroxy-4-(5-phosphoribosylamino)-pyrimidine + Formate + 2 H+ + Diphosphate | cytosol | 3.5.4.25 | 1125644.3.1302.peg | -
DHPPDA: diaminohydroxyphosphoribosylaminopyrimidine deaminase | 2,5-Diamino-6-hydroxy-4-(5-phosphoribosylamino)-pyrimidine + H2O + H+ -> 5-Amino-6-(5-phosphoribosylamino)uracil + Ammonium | cytosol | 3.5.4.26 | ECP03052601_RS01555 and ECP03052601_RS01555 | -
GTPDPK: GTP diphosphokinase | ATP + GTP -> AMP + Guanosine 3-diphosphate 5-triphosphate + H+ | cytosol | 2.7.6.5 | ECP03052601_RS14485 or ECP03052601_RS18870 | -
NTD5_a: 5-Nucleotidase (dTMP) | H2O + NMN -> phosphate + N-Ribosylnicotinamide | cytosol | 3.1.3.35, 3.1.3.5, 3.1.3.89 | ECP03052601_RS01890 or ECP03052601_RS21405 | -

Genes: 1125644.3.303_2_5.peg, 1125644.3.3088_6.peg, ECP03052601_RS01555, ECP03052601_RS04050, 1125644.3.4573_17_19.peg, ECP03052601_RS04695, 1125644.3.1302.peg, ECP03052601_RS14485, ECP03052601_RS18870, ECP03052601_RS01890, ECP03052601_RS21405, 1125644.3.304_8.peg, 1125644.3.1613_10.peg